A KEGG organism pathway
Organism: Mycobacteroides abscessus subsp. bolletii 50594 (Prokaryotes > Bacteria > Actinomycetota > Mycobacteroides)
Projected from a reference pathway through KEGG orthologs, so not all of it need apply to this organism.

## Reaction sequence 1
(1) alpha-D-Galactose => alpha-D-Galactose 1-phosphate. ATP + alpha-D-Galactose <=> ADP + alpha-D-Galactose 1-phosphate (R01092, EC 2.7.1.6). Catalysed by galactokinase: MASS_4665.
(2) alpha-D-Galactose 1-phosphate <=> UDP-alpha-D-galactose. UDP-glucose + alpha-D-Galactose 1-phosphate <=> D-Glucose 1-phosphate + UDP-alpha-D-galactose (R00955, EC 2.7.7.12). Catalysed by UDPglucose--hexose-1-phosphate uridylyltransferase: MASS_4664.

## Reaction sequence 2
(1) UDP-glucose <=> UDP-alpha-D-galactose (R00291, EC 5.1.3.2). Catalysed by UDP-glucose 4-epimerase: MASS_0471, MASS_4015.
(2) UDP-alpha-D-galactose <=> UDP-alpha-D-galactofuranose (R00505, EC 5.4.99.9). Catalysed by UDP-galactopyranose mutase: MASS_0168.

## Further reactions
D-Tagatose 6-phosphate <=> D-Tagatose 1,6-bisphosphate. D-Tagatose 6-phosphate + ATP <=> D-Tagatose 1,6-bisphosphate + ADP (R03236, EC 2.7.1.11). Catalysed by ATP-dependent phosphofructokinase / diphosphate-dependent phosphofructokinase: MASS_3274.
alpha-D-Galactosyl-(1->3)-1D-myo-inositol <=> D-Galactose + myo-Inositol. alpha-D-Galactosyl-(1->3)-1D-myo-inositol + H2O <=> myo-Inositol + D-Galactose (R01194, EC 3.2.1.22). Catalysed by alpha-galactosidase: MASS_4345.
Raffinose => Sucrose. Raffinose + H2O <=> D-Galactose + Sucrose (R01103, EC 3.2.1.22). Catalysed by alpha-galactosidase: MASS_4345.
Sucrose => D-Glucose + D-Fructose. Sucrose + H2O <=> D-Fructose + D-Glucose (R00801, EC 3.2.1.20). Catalysed by alpha-glucosidase: MASS_1660.
Melibiose => D-Galactose + D-Glucose. Melibiose + H2O <=> D-Galactose + D-Glucose (R01101, EC 3.2.1.22). Catalysed by alpha-galactosidase: MASS_4345.
Stachyose => D-Galactose + Raffinose. Stachyose + H2O <=> Raffinose + D-Galactose (R03634, EC 3.2.1.22). Catalysed by alpha-galactosidase: MASS_4345.
D-Gal alpha 1->6D-Gal alpha 1->6D-Glucose => Melibiose + D-Galactose. D-Gal alpha 1->6D-Gal alpha 1->6D-Glucose + H2O <=> D-Galactose + Melibiose (R05549, EC 3.2.1.22). Catalysed by alpha-galactosidase: MASS_4345.
D-Glucose 1-phosphate <=> UDP-glucose. UTP + D-Glucose 1-phosphate <=> Diphosphate + UDP-glucose (R00289, EC 2.7.7.9). Catalysed by UTP--glucose-1-phosphate uridylyltransferase: MASS_1078.
D-Glucose 1-phosphate <=> alpha-D-Glucose 6-phosphate (R00959, EC 5.4.2.2). Catalysed by phosphoglucomutase: MASS_3479.
3-beta-D-Galactosyl-sn-glycerol <=> Glycerol + D-Galactose. 3-beta-D-Galactosyl-sn-glycerol + H2O <=> D-Galactose + Glycerol (R01104, EC 3.2.1.22). Catalysed by alpha-galactosidase: MASS_4345.
Epimelibiose <=> D-Mannose + D-Galactose. Epimelibiose + H2O <=> D-Mannose + D-Galactose (R01329, EC 3.2.1.22). Catalysed by alpha-galactosidase: MASS_4345.
Melibiitol <=> D-Sorbitol + D-Galactose. Melibiitol + H2O <=> D-Sorbitol + D-Galactose (R02926, EC 3.2.1.22). Catalysed by alpha-galactosidase: MASS_4345.

This pathway is Galactose metabolism - Mycobacteroides abscessus subsp. bolletii 50594.
KEGG pathway mabb00052
Class: Metabolism > Carbohydrate metabolism

## Modules complete in this genome
UDP-Gal biosynthesis, Gal => UDP-Gal (M00554)
UDP-Galf biosynthesis, UDP-Glc => UDP-Galf (M01004)
